Gut microbiome atlas model msp_0364: Fatty acid biosynthesis
Organism: Intestinimonas butyriciproducens (metagenomic species pangenome msp_0364)
41 reactions.
The model file names no subsystems; reactions are grouped by the subsystem or pathway that their identifiers have in BiGG, VMH, KEGG or MetaCyc, so a group may be only a fragment of its pathway.

1. Acetyl-CoA:carbon-dioxide ligase (ADP-forming), EC 6.4.1.2
   ATP + Acetyl-CoA + H2CO3 <=> ADP + Phosphate + H+ + Malonyl-CoA  (cytosol)

2. malonyl-ACP:[acyl-carrier-protein] transferase, EC 2.3.1.0, 2.3.1.39, 2.3.1.85, 2.3.1.86
   Malonyl-CoA + ACP <=> CoA + Malonyl-acyl-carrierprotein-  (cytosol)

3. Octanoyl-[acyl-carrier protein]:malonyl-[acyl-carrier-protein], EC 2.3.1.41, 2.3.1.85, 2.3.1.86, 2.3.1.179, 2.3.1.180
   H+ + Octanoyl-ACP + Malonyl-acyl-carrierprotein- => CO2 + 3-oxodecanoyl-acp + ACP  (cytosol)

4. (3R)-3-Hydroxydecanoyl-[acyl-carrier-protein]:NADP+ oxidoreductase, EC 1.1.1.100, 2.3.1.85, 2.3.1.86
   NADPH + H+ + 3-oxodecanoyl-acp => NADP + (R)-3-Hydroxydecanoyl-[acyl-carrier protein]  (cytosol)

5. (3R)-3-Hydroxybutanoyl-[acyl-carrier-protein] hydro-lyase, EC 2.3.1.85, 2.3.1.86, 4.2.1.58, 4.2.1.60, 4.2.1.61
   (R)-3-Hydroxydecanoyl-[acyl-carrier protein] <=> H2O + (2E)-Decenoyl-[acp]  (cytosol)

6. Decanoyl-[acyl-carrier protein]:malonyl-CoA, EC 1.3.1.9, 2.3.1.86
   NADH + H+ + (2E)-Decenoyl-[acp] => NAD + Decanoyl-ACP  (cytosol)

7. Decanoyl-[acyl-carrier protein]:malonyl-[acyl-carrier-protein], EC 2.3.1.41, 2.3.1.85, 2.3.1.86, 2.3.1.179, 2.3.1.180
   H+ + Decanoyl-ACP + Malonyl-acyl-carrierprotein- => CO2 + 3-oxododecanoyl-acp + ACP  (cytosol)

8. (3R)-3-Hydroxydodecanoyl-[acyl-carrier-protein]:NADP+ oxidoreductase, EC 1.1.1.100, 2.3.1.85, 2.3.1.86
   NADPH + H+ + 3-oxododecanoyl-acp => NADP + D-3-Hydroxydodecanoyl-[acp]  (cytosol)

9. (3R)-3-Hydroxybutanoyl-[acyl-carrier-protein] hydro-lyase, EC 2.3.1.85, 2.3.1.86, 4.2.1.58, 4.2.1.60, 4.2.1.61
   D-3-Hydroxydodecanoyl-[acp] <=> H2O + (2E)-Dodecenoyl-[acp]  (cytosol)

10. Dodecanoyl-[acyl-carrier protein]:malonyl-CoA, EC 1.3.1.9, 2.3.1.86
   NADH + H+ + (2E)-Dodecenoyl-[acp] => NAD + Dodecanoyl-ACP  (cytosol)

11. dodecanoyl-[acyl-carrier-protein]:malonyl-[acyl-carrier-protein], EC 2.3.1.41, 2.3.1.85, 2.3.1.86, 2.3.1.179, 2.3.1.180
   H+ + Dodecanoyl-ACP + Malonyl-acyl-carrierprotein- => CO2 + 3-oxotetradecanoyl-acp + ACP  (cytosol)

12. (3R)-3-Hydroxytetradecanoyl-[acyl-carrier-protein]:NADP+, EC 1.1.1.100, 2.3.1.85, 2.3.1.86
   NADPH + H+ + 3-oxotetradecanoyl-acp => NADP + HMA  (cytosol)

13. (3R)-3-Hydroxypalmitoyl-[acyl-carrier-protein] hydro-lyase, EC 2.3.1.85, 2.3.1.86, 4.2.1.61
   HMA <=> H2O + (2E)-Tetradecenoyl-[acp]  (cytosol)

14. Tetradecanoyl-[acyl-carrier protein]:malonyl-CoA, EC 1.3.1.9, 2.3.1.86
   NADH + H+ + (2E)-Tetradecenoyl-[acp] => NAD + Myristoyl-ACP  (cytosol)

15. Tetradecanoyl-[acyl-carrier protein]:malonyl-[acyl-carrier-protein], EC 2.3.1.41, 2.3.1.85, 2.3.1.86, 2.3.1.179, 2.3.1.180
   H+ + Myristoyl-ACP + Malonyl-acyl-carrierprotein- => CO2 + 3-oxohexadecanoyl-acp + ACP  (cytosol)

16. (3R)-3-Hydroxypalmitoyl-[acyl-carrier-protein]:NADP+ oxidoreductase, EC 1.1.1.100, 2.3.1.85, 2.3.1.86
   NADPH + H+ + 3-oxohexadecanoyl-acp => NADP + R-3-hydroxypalmitoyl-acyl-carrierprotein-  (cytosol)

17. (3R)-3-Hydroxypalmitoyl-[acyl-carrier-protein] hydro-lyase, EC 2.3.1.85, 2.3.1.86, 4.2.1.61
   R-3-hydroxypalmitoyl-acyl-carrierprotein- <=> H2O + (2E)-Hexadecenoyl-[acp]  (cytosol)

18. Hexadecanoyl-[acyl-carrier protein]:malonyl-CoA, EC 1.3.1.9, 2.3.1.86
   NADH + H+ + (2E)-Hexadecenoyl-[acp] => NAD + hexadecanoyl-acp  (cytosol)

19. Oleoyl-[acyl-carrier-protein] hydrolase, EC 2.3.1.85, 3.1.2.14
   H2O + hexadecanoyl-acp => H+ + Palmitate + ACP  (cytosol)

20. Palmitate:CoA ligase (AMP-forming), EC 6.2.1.3
   ATP + CoA + H+ + Palmitate => PPi + AMP + Palmitoyl-CoA  (cytosol)

21. fatty-acyl-ACP hydrolase, EC 3.1.2.14
   H2O + Myristoyl-ACP => H+ + Myristic acid + ACP  (cytosol)

22. Dodecanoyl-[acyl-carrier-protein] hydrolase, EC 3.1.2.21, 3.1.2.14
   H2O + Dodecanoyl-ACP => H+ + ddca + ACP  (cytosol)

23. fatty-acyl-ACP hydrolase, EC 3.1.2.14, 3.1.2.-
   H2O + Decanoyl-ACP => H+ + Decanoate + ACP  (cytosol)

24. butyryl-[acyl-carrier protein]:malonyl-[acyl-carrier-protein], EC 2.3.1.41, 2.3.1.85, 2.3.1.86, 2.3.1.179, 2.3.1.180
   H+ + Butyryl-ACP + Malonyl-acyl-carrierprotein- => CO2 + 3-Oxohexanoyl-[acp] + ACP  (cytosol)

25. (3R)-3-Hydroxyhexanoyl-[acyl-carrier-protein]:NADP+ oxidoreductase, EC 1.1.1.100, 2.3.1.85, 2.3.1.86
   NADPH + H+ + 3-Oxohexanoyl-[acp] => NADP + D-3-Hydroxyhexanoyl-[acp]  (cytosol)

26. (3R)-3-Hydroxybutanoyl-[acyl-carrier-protein] hydro-lyase, EC 2.3.1.85, 2.3.1.86, 4.2.1.58
   D-3-Hydroxyhexanoyl-[acp] <=> H2O + (2E)-Hexenoyl-[acp]  (cytosol)

27. Hexanoyl-[acyl-carrier protein]:malonyl-CoA, EC 1.3.1.9, 2.3.1.86
   NADH + H+ + (2E)-Hexenoyl-[acp] => NAD + Hexanoyl-ACP  (cytosol)

28. hexanoyl-[acyl-carrier protein]:malonyl-[acyl-carrier-protein], EC 2.3.1.41, 2.3.1.85, 2.3.1.86, 2.3.1.179, 2.3.1.180
   H+ + Hexanoyl-ACP + Malonyl-acyl-carrierprotein- => CO2 + 3-oxooctanoyl-acp + ACP  (cytosol)

29. (3R)-3-Hydroxyoctanoyl-[acyl-carrier-protein]:NADP+ oxidoreductase, EC 1.1.1.100, 2.3.1.85, 2.3.1.86
   NADPH + H+ + 3-oxooctanoyl-acp => NADP + (R)-3-Hydroxyoctanoyl-[acyl-carrier protein]  (cytosol)

30. (3R)-3-Hydroxybutanoyl-[acyl-carrier-protein] hydro-lyase, EC 2.3.1.85, 2.3.1.86, 4.2.1.58, 4.2.1.59, 4.2.1.61
   (R)-3-Hydroxyoctanoyl-[acyl-carrier protein] <=> H2O + (2E)-Octenoyl-[acp]  (cytosol)

31. Octanoyl-[acyl-carrier protein]:malonyl-CoA, EC 1.3.1.9, 2.3.1.86
   NADH + H+ + (2E)-Octenoyl-[acp] => NAD + Octanoyl-ACP  (cytosol)

32. fatty-acyl-ACP hydrolase, EC 3.1.2.14, 3.1.2.-
   H2O + Octanoyl-ACP => H+ + octanoate + ACP  (cytosol)

33. Acyl-[acyl-carrier-protein]:malonyl-[acyl-carrier-protein], EC 2.3.1.41, 2.3.1.85, 2.3.1.86, 2.3.1.179, 2.3.1.180
   H+ + Malonyl-acyl-carrierprotein- + Acetyl-ACP => CO2 + Acetoacetyl-ACP + ACP  (cytosol)

34. (3R)-3-Hydroxybutanoyl-[acyl-carrier protein]:NADP+ oxidoreductase, EC 1.1.1.100, 2.3.1.85, 2.3.1.86
   NADP + (R)-3-Hydroxybutanoyl-[acyl-carrier protein] <=> NADPH + H+ + Acetoacetyl-ACP  (cytosol)

35. (3R)-3-Hydroxybutanoyl-[acyl-carrier-protein] hydro-lyase, EC 4.2.1.58
   (R)-3-Hydroxybutanoyl-[acyl-carrier protein] <=> H2O + But-2-enoyl-[acyl-carrier protein]  (cytosol)

36. Butyryl-[acyl-carrier protein]:malonyl-CoA, EC 1.3.1.9, 2.3.1.86
   NADH + H+ + But-2-enoyl-[acyl-carrier protein] => NAD + Butyryl-ACP  (cytosol)

37. Oleoyl-[acyl-carrier-protein] hydrolase, EC 3.1.2.14
   H2O + Octadecenoyl-ACP => H+ + Oleate + ACP  (cytosol)

38. 3oxoacyl-acp reductase (c18:0), EC 1.1.1.100
   NADPH + H+ + 3-Oxostearoyl-[acp] => NADP + 3-Hydroxystearoyl-[acp]  (cytosol)

39. 3hydroxyacyl-acp dehydratase (c18:0), EC 4.2.1.-
   H2O + (2E)-Octadecenoyl-[acp] => 3-Hydroxystearoyl-[acp]  (cytosol)

40. rxn07579, EC 1.3.1.-
   NADH + H+ + (2E)-Octadecenoyl-[acp] => NAD + Stearoyl-[acyl-carrier protein]  (cytosol)

41. fatty-acyl-ACP hydrolase, EC 3.1.2.14
   H2O + Octadecanoyl-ACP => H+ + ocdca + ACP  (cytosol)